Microbial metabolism in diverse environments - Pseudomonas putida F1 (part 1 of 3)
KEGG pathway ppf01120
Organism: Pseudomonas putida F1 (Prokaryotes > Bacteria > other Gammaproteobacteria > Pseudomonas)
Projected from a reference pathway through KEGG orthologs, so not all of it need apply to this organism.
Class: Pathway map

## Pentose phosphate pathway (Pentose phosphate cycle) (module M00004, complete in this genome)
(1) beta-D-Glucose 6-phosphate <=> D-Glucono-1,5-lactone 6-phosphate. beta-D-Glucose 6-phosphate + NADP+ <=> D-Glucono-1,5-lactone 6-phosphate + NADPH + H+ (R02736, EC 1.1.1.363, 1.1.1.49). Catalysed by glucose-6-phosphate 1-dehydrogenase: Pput_1060, Pput_1796, Pput_5259. Alternatively: beta-D-Glucose 6-phosphate + NAD+ <=> D-Glucono-1,5-lactone 6-phosphate + NADH + H+ (R10907, EC 1.1.1.363). Catalysed by glucose-6-phosphate 1-dehydrogenase: Pput_1060, Pput_1796, Pput_5259.
(2) D-Glucono-1,5-lactone 6-phosphate <=> 6-Phospho-D-gluconate. D-Glucono-1,5-lactone 6-phosphate + H2O <=> 6-Phospho-D-gluconate (R02035, EC 3.1.1.31). Catalysed by 6-phosphogluconolactonase: Pput_1061; 6-phosphogluconolactonase: Pput_3721.
(3) 6-Phospho-D-gluconate <=> D-Ribulose 5-phosphate. 6-Phospho-D-gluconate + NADP+ <=> D-Ribulose 5-phosphate + CO2 + NADPH + H+ (R01528, EC 1.1.1.44). Catalysed by 6-phosphogluconate dehydrogenase: Pput_1795. Alternatively: 6-Phospho-D-gluconate + NAD+ <=> D-Ribulose 5-phosphate + CO2 + NADH + H+ (R10221, EC 1.1.1.343). Catalysed by 6-phosphogluconate dehydrogenase: Pput_1795.
(4) D-Ribulose 5-phosphate <=> D-Xylulose 5-phosphate (R01529, EC 5.1.3.1). Catalysed by ribulose-phosphate 3-epimerase: Pput_0449.
(5) From the product of step 3: D-Ribulose 5-phosphate <=> D-Ribose 5-phosphate. D-Ribose 5-phosphate <=> D-Ribulose 5-phosphate (R01056, EC 5.3.1.6). Catalysed by ribose 5-phosphate isomerase A: Pput_5057.
(6) D-Ribose 5-phosphate + D-Xylulose 5-phosphate <=> Sedoheptulose 7-phosphate + D-Glyceraldehyde 3-phosphate. Sedoheptulose 7-phosphate + D-Glyceraldehyde 3-phosphate <=> D-Ribose 5-phosphate + D-Xylulose 5-phosphate (R01641, EC 2.2.1.1). Catalysed by transketolase: Pput_4838, Pput_5275, Pput_5276.
(7) Sedoheptulose 7-phosphate + D-Glyceraldehyde 3-phosphate <=> D-Erythrose 4-phosphate + D-Fructose 6-phosphate (R08575, EC 2.2.1.2). Catalysed by transaldolase: Pput_3574.
(8) D-Erythrose 4-phosphate + D-Xylulose 5-phosphate <=> D-Fructose 6-phosphate + D-Glyceraldehyde 3-phosphate. D-Fructose 6-phosphate + D-Glyceraldehyde 3-phosphate <=> D-Erythrose 4-phosphate + D-Xylulose 5-phosphate (R01067, EC 2.2.1.1). Catalysed by transketolase: Pput_4838, Pput_5275, Pput_5276.
(9) D-Fructose 6-phosphate <=> alpha-D-Glucose 6-phosphate. alpha-D-Glucose 6-phosphate <=> D-Fructose 6-phosphate (R13199, EC 5.3.1.9). Catalysed by glucose-6-phosphate isomerase: Pput_4566.
(10) alpha-D-Glucose 6-phosphate <=> beta-D-Glucose 6-phosphate (R02739, EC 5.1.3.15, 5.3.1.9). Catalysed by glucose-6-phosphate 1-epimerase: Pput_5240; glucose-6-phosphate isomerase: Pput_4566.

## Lysine degradation, bacteria, L-lysine => glutarate => succinate/acetyl-CoA (module M00957, complete in this genome)
(1) L-Lysine <=> 5-Aminopentanamide. L-Lysine + Oxygen <=> 5-Aminopentanamide + CO2 + H2O (R00449, EC 1.13.12.2). Catalysed by lysine 2-monooxygenase: Pput_0407.
(2) 5-Aminopentanamide <=> 5-Aminopentanoate. 5-Aminopentanamide + H2O <=> 5-Aminopentanoate + Ammonia (R02273, EC 3.5.1.30). Catalysed by 5-aminopentanamidase: Pput_0406.
(3) 5-Aminopentanoate <=> 5-Oxopentanoate. 5-Aminopentanoate + 2-Oxoglutarate <=> 5-Oxopentanoate + L-Glutamate (R02274, EC 2.6.1.48). Catalysed by 5-aminovalerate/4-aminobutyrate aminotransferase: Pput_0229.
(4) 5-Oxopentanoate <=> Glutarate. 5-Oxopentanoate + NAD+ + H2O <=> Glutarate + NADH + H+ (R02401, EC 1.2.1.20). Catalysed by succinate-semialdehyde dehydrogenase / glutarate-semialdehyde dehydrogenase: Pput_0228.
(5) Glutarate + 2-Oxoglutarate <=> (S)-2-Hydroxyglutarate + Succinate. Glutarate + 2-Oxoglutarate + Oxygen <=> (S)-2-Hydroxyglutarate + Succinate + CO2 (R12216, EC 1.14.11.64). Catalysed by glutarate dioxygenase: Pput_2782.
(6) (S)-2-Hydroxyglutarate <=> 2-Oxoglutarate. (S)-2-Hydroxyglutarate + Quinone <=> 2-Oxoglutarate + Hydroquinone (R12217, EC 1.1.5.13). Catalysed by (S)-2-hydroxyglutarate dehydrogenase: Pput_2781.
(7) From the product of step 4: Glutarate <=> Glutaryl-CoA. Glutarate + Succinyl-CoA <=> Glutaryl-CoA + Succinate (R13035, EC 2.8.3.-). Catalysed by glutaryl-CoA transferase: Pput_0178.
(8) Glutaryl-CoA <=> Crotonoyl-CoA. Glutaryl-CoA + Electron-transferring flavoprotein <=> Crotonoyl-CoA + Reduced electron-transferring flavoprotein + CO2 (R02488, EC 1.3.8.6). Catalysed by glutaryl-CoA dehydrogenase: Pput_0177.
(9) Crotonoyl-CoA <=> (S)-3-Hydroxybutanoyl-CoA. (S)-3-Hydroxybutanoyl-CoA <=> Crotonoyl-CoA + H2O (R03026, EC 4.2.1.17). Catalysed by enoyl-CoA hydratase: Pput_2475, Pput_3521; 3-hydroxyacyl-CoA dehydrogenase / enoyl-CoA hydratase / 3-hydroxybutyryl-CoA epimerase / enoyl-CoA isomerase: Pput_3606.
(10) (S)-3-Hydroxybutanoyl-CoA <=> Acetoacetyl-CoA. (S)-3-Hydroxybutanoyl-CoA + NAD+ <=> Acetoacetyl-CoA + NADH + H+ (R01975, EC 1.1.1.35). Catalysed by 3-hydroxyacyl-CoA dehydrogenase / enoyl-CoA hydratase / 3-hydroxybutyryl-CoA epimerase / enoyl-CoA isomerase: Pput_3606.
(11) Acetoacetyl-CoA <=> Acetyl-CoA. 2 Acetyl-CoA <=> CoA + Acetoacetyl-CoA (R00238, EC 2.3.1.16, 2.3.1.9). Catalysed by acetyl-CoA C-acetyltransferase: Pput_0621, Pput_2009, Pput_2403, Pput_3523, Pput_3690, Pput_4498; acetyl-CoA acyltransferase: Pput_3605.

## Lysine degradation, bacteria, L-lysine => D-lysine => succinate (module M00960, complete in this genome)
(1) L-Lysine <=> D-Lysine (R00460, EC 5.1.1.10). Catalysed by amino-acid racemase: Pput_2041.
(2) D-Lysine <=> 6-Amino-2-oxohexanoate (R13034). Catalysed by D-lysine oxidase: Pput_2176.
(3) 6-Amino-2-oxohexanoate => Delta1-Piperideine-2-carboxylate. 6-Amino-2-oxohexanoate <=> Delta1-Piperideine-2-carboxylate + H2O (R04175). Non-enzymatic.
(4) Delta1-Piperideine-2-carboxylate <=> L-Pipecolate. L-Pipecolate + NADP+ <=> Delta1-Piperideine-2-carboxylate + NADPH + H+ (R02203, EC 1.5.1.21). Catalysed by delta1-piperideine-2-carboxylate reductase: Pput_2181.
(5) L-Pipecolate <=> (S)-2,3,4,5-Tetrahydropyridine-2-carboxylate. (S)-2,3,4,5-Tetrahydropyridine-2-carboxylate <=> L-Pipecolate (R08414). Catalysed by L-pipecolate oxidase: Pput_5167.
(6) (S)-2,3,4,5-Tetrahydropyridine-2-carboxylate => L-2-Aminoadipate 6-semialdehyde. Reaction R02317. No gene is listed for this step.
(7) L-2-Aminoadipate 6-semialdehyde <=> L-2-Aminoadipate (R13037). Catalysed by L-aminoadipate-semialdehyde dehydrogenase: Pput_5168.
(8) L-2-Aminoadipate <=> 2-Oxoadipate. L-2-Aminoadipate + 2-Oxoglutarate <=> 2-Oxoadipate + L-Glutamate (R01939, EC 2.6.1.39). Catalysed by 2-aminoadipate transaminase: Pput_1756.
(9) 2-Oxoadipate <=> (R)-2-Hydroxyglutarate. 2-Oxoadipate + Oxygen <=> (R)-2-Hydroxyglutarate + CO2 (R13011, EC 1.13.11.93). Catalysed by 2-oxoadipate dioxygenase/decarboxylase: Pput_5170.
(10) (R)-2-Hydroxyglutarate <=> 2-Oxoglutarate (R13036, EC 1.1.-.-). Catalysed by (R)-2-hydroxyglutarate dehydrogenase: Pput_1419.
(11) 2-Oxoglutarate <=> Succinate. Reaction R12216 (Pput_2782), as in step 5 of module M00957.

## Benzoate degradation, benzoate => catechol / methylbenzoate => methylcatechol (module M00551, complete in this genome)
(1) Benzoate <=> (1R,6S)-1,6-Dihydroxycyclohexa-2,4-diene-1-carboxylate. Benzoate + NADH + H+ + Oxygen <=> (1R,6S)-1,6-Dihydroxycyclohexa-2,4-diene-1-carboxylate + NAD+ (R05621, EC 1.14.12.10). Catalysed by benzoate/toluate 1,2-dioxygenase subunit alpha: Pput_2554; benzoate/toluate 1,2-dioxygenase subunit beta: Pput_2553; benzoate/toluate 1,2-dioxygenase reductase component: Pput_2552.
(2) (1R,6S)-1,6-Dihydroxycyclohexa-2,4-diene-1-carboxylate <=> Catechol. (1R,6S)-1,6-Dihydroxycyclohexa-2,4-diene-1-carboxylate + NAD+ <=> Catechol + NADH + CO2 + H+ (R00813, EC 1.3.1.25). Catalysed by dihydroxycyclohexadiene carboxylate dehydrogenase: Pput_2551.
(3) New starting compound: Toluate <=> cis-1,2-Dihydroxy-4-methylcyclohexa-3,5-diene-1-carboxylate. Toluate + Oxygen + NADH + H+ <=> cis-1,2-Dihydroxy-4-methylcyclohexa-3,5-diene-1-carboxylate + NAD+ (R05290, EC 1.14.12.-). Catalysed by benzoate/toluate 1,2-dioxygenase subunit alpha: Pput_2554; benzoate/toluate 1,2-dioxygenase subunit beta: Pput_2553; benzoate/toluate 1,2-dioxygenase reductase component: Pput_2552.
(4) cis-1,2-Dihydroxy-4-methylcyclohexa-3,5-diene-1-carboxylate <=> 4-Methylcatechol. cis-1,2-Dihydroxy-4-methylcyclohexa-3,5-diene-1-carboxylate + NAD+ <=> 4-Methylcatechol + CO2 + NADH + H+ (R05292, EC 1.3.1.67). Catalysed by dihydroxycyclohexadiene carboxylate dehydrogenase: Pput_2551.
(5) New starting compound: o-Toluate <=> 1,2-Dihydroxy-6-methylcyclohexa-3,5-dienecarboxylate. o-Toluate + Oxygen + NADH + H+ <=> 1,2-Dihydroxy-6-methylcyclohexa-3,5-dienecarboxylate + NAD+ (R05428, EC 1.14.12.-). Catalysed by benzoate/toluate 1,2-dioxygenase subunit alpha: Pput_2554; benzoate/toluate 1,2-dioxygenase subunit beta: Pput_2553; benzoate/toluate 1,2-dioxygenase reductase component: Pput_2552.
(6) 1,2-Dihydroxy-6-methylcyclohexa-3,5-dienecarboxylate <=> 2,3-Dihydroxytoluene. 1,2-Dihydroxy-6-methylcyclohexa-3,5-dienecarboxylate + NAD+ <=> 2,3-Dihydroxytoluene + NADH + CO2 + H+ (R05314, EC 1.3.1.68). Catalysed by dihydroxycyclohexadiene carboxylate dehydrogenase: Pput_2551.
(7) New starting compound: m-Methylbenzoate <=> 1,6-Dihydroxy-5-methylcyclohexa-2,4-dienecarboxylate. m-Methylbenzoate + NADH + Oxygen + H+ <=> 1,6-Dihydroxy-5-methylcyclohexa-2,4-dienecarboxylate + NAD+ (R05665, EC 1.14.12.-). Catalysed by benzoate/toluate 1,2-dioxygenase subunit alpha: Pput_2554; benzoate/toluate 1,2-dioxygenase subunit beta: Pput_2553; benzoate/toluate 1,2-dioxygenase reductase component: Pput_2552.
(8) 1,6-Dihydroxy-5-methylcyclohexa-2,4-dienecarboxylate <=> 2,3-Dihydroxytoluene. 1,6-Dihydroxy-5-methylcyclohexa-2,4-dienecarboxylate + NAD+ <=> 2,3-Dihydroxytoluene + CO2 + NADH + H+ (R05309, EC 1.3.1.-). Catalysed by dihydroxycyclohexadiene carboxylate dehydrogenase: Pput_2551.

## Methylcitrate cycle (module M00982, complete in this genome)
(1) Oxaloacetate + Propanoyl-CoA <=> 2-Methylcitrate. 2-Methylcitrate + CoA <=> Propanoyl-CoA + Oxaloacetate + H2O (R00931, EC 2.3.3.5). Catalysed by 2-methylcitrate synthase: Pput_3435.
(2) 2-Methylcitrate <=> 2-Methyl-trans-aconitate. 2-Methylcitrate <=> 2-Methyl-trans-aconitate + H2O (R11263, EC 4.2.1.117). Catalysed by 2-methylcitrate dehydratase (2-methyl-trans-aconitate forming): Pput_3434.
(3) 2-Methyl-trans-aconitate <=> (Z)-But-2-ene-1,2,3-tricarboxylate (R11264, EC 5.3.3.-). Catalysed by 2-methylaconitate isomerase: Pput_3433.
  Alternative to steps 2-3: 2-Methylcitrate <=> (Z)-But-2-ene-1,2,3-tricarboxylate. 2-Methylcitrate <=> (Z)-But-2-ene-1,2,3-tricarboxylate + H2O (R04424, EC 4.2.1.79). Catalysed by 2-methylcitrate dehydratase: Pput_3432.
(4) (Z)-But-2-ene-1,2,3-tricarboxylate <=> (2S,3R)-3-Hydroxybutane-1,2,3-tricarboxylate. (2S,3R)-3-Hydroxybutane-1,2,3-tricarboxylate <=> (Z)-But-2-ene-1,2,3-tricarboxylate + H2O (R04425, EC 4.2.1.99). Catalysed by aconitate hydratase 2 / 2-methylisocitrate dehydratase: Pput_3431; aconitate hydratase A / 2-methylisocitrate dehydratase: Pput_3627.
(5) (2S,3R)-3-Hydroxybutane-1,2,3-tricarboxylate <=> Succinate. (2S,3R)-3-Hydroxybutane-1,2,3-tricarboxylate <=> Pyruvate + Succinate (R00409, EC 4.1.3.30). Catalysed by isocitrate/methylisocitrate lyase: Pput_1748; methylisocitrate lyase: Pput_3436.
(6) Succinate <=> Fumarate. Quinone + Succinate <=> Hydroquinone + Fumarate (R02164, EC 1.3.5.1). Catalysed by succinate dehydrogenase flavoprotein subunit: Pput_1663; succinate dehydrogenase iron-sulfur subunit: Pput_1664; succinate dehydrogenase cytochrome b subunit: Pput_1661; succinate dehydrogenase membrane anchor subunit: Pput_1662.
(7) Fumarate <=> (S)-Malate. (S)-Malate <=> Fumarate + H2O (R01082, EC 4.2.1.2). Catalysed by fumarate hydratase, class I: Pput_0936; fumarate hydratase, class II: Pput_0984, Pput_3959.
(8) (S)-Malate <=> Oxaloacetate. (S)-Malate + NAD+ <=> Oxaloacetate + NADH + H+ (R00342, EC 1.1.1.37). Catalysed by malate dehydrogenase: Pput_0687. Alternatively: (S)-Malate + Quinone <=> Oxaloacetate + Hydroquinone (R00361, EC 1.1.5.4). Catalysed by malate dehydrogenase (quinone): Pput_0779, Pput_1279, Pput_2767.

## Nicotinate degradation, nicotinate => fumarate (module M00622, complete in this genome)
(1) Nicotinate <=> 6-Hydroxynicotinate. Nicotinate + H2O + 2 Ferricytochrome <=> 6-Hydroxynicotinate + 2 Ferrocytochrome + 2 H+ (R09473, EC 1.17.2.1). Catalysed by nicotinate dehydrogenase subunit A: Pput_1890; nicotinate dehydrogenase subunit B: Pput_1889.
(2) 6-Hydroxynicotinate <=> 2,5-Dihydroxypyridine. 6-Hydroxynicotinate + NADH + Oxygen + H+ <=> 2,5-Dihydroxypyridine + NAD+ + CO2 + H2O (R08764, EC 1.14.13.114). Catalysed by 6-hydroxynicotinate 3-monooxygenase: Pput_1893.
(3) 2,5-Dihydroxypyridine <=> N-Formylmaleamic acid. 2,5-Dihydroxypyridine + Oxygen <=> N-Formylmaleamic acid (R09125, EC 1.13.11.9). Catalysed by 2,5-dihydroxypyridine 5,6-dioxygenase: Pput_1892.
(4) N-Formylmaleamic acid <=> Maleamate. N-Formylmaleamic acid + H2O <=> Maleamate + Formate (R09126, EC 3.5.1.106). Catalysed by N-formylmaleamate deformylase: Pput_1894.
(5) Maleamate <=> Maleic acid. Maleic acid + Ammonia <=> Maleamate + H2O (R03540, EC 3.5.1.107). Catalysed by maleamate amidohydrolase: Pput_1896.
(6) Maleic acid <=> Fumarate (R01087, EC 5.2.1.1). Catalysed by maleate isomerase: Pput_1895.

## Cumate degradation, p-cumate => 2-oxopent-4-enoate + 2-methylpropanoate (module M00539, complete in this genome)
(1) p-Cumate <=> cis-2,3-Dihydroxy-2,3-dihydro-p-cumate. p-Cumate + Oxygen + NADH + H+ <=> cis-2,3-Dihydroxy-2,3-dihydro-p-cumate + NAD+ (R05247, EC 1.14.12.25). Catalysed by p-cumate 2,3-dioxygenase subunit alpha: Pput_2898; p-cumate 2,3-dioxygenase subunit beta: Pput_2897; p-cumate 2,3-dioxygenase ferredoxin component: Pput_2894; p-cumate 2,3-dioxygenase ferredoxin reductase component: Pput_2899.
(2) cis-2,3-Dihydroxy-2,3-dihydro-p-cumate <=> 2,3-Dihydroxy-p-cumate. cis-2,3-Dihydroxy-2,3-dihydro-p-cumate + NAD+ <=> 2,3-Dihydroxy-p-cumate + NADH + H+ (R05240, EC 1.3.1.58). Catalysed by 2,3-dihydroxy-2,3-dihydro-p-cumate dehydrogenase: Pput_2895.
(3) 2,3-Dihydroxy-p-cumate <=> 2-Hydroxy-3-carboxy-6-oxo-7-methylocta-2,4-dienoate. 2,3-Dihydroxy-p-cumate + Oxygen <=> 2-Hydroxy-3-carboxy-6-oxo-7-methylocta-2,4-dienoate (R05248, EC 1.13.11.-). Catalysed by 2,3-dihydroxy-p-cumate/2,3-dihydroxybenzoate 3,4-dioxygenase: Pput_2896.
(4) 2-Hydroxy-3-carboxy-6-oxo-7-methylocta-2,4-dienoate <=> 2-Hydroxy-6-oxo-7-methylocta-2,4-dienoate. 2-Hydroxy-3-carboxy-6-oxo-7-methylocta-2,4-dienoate <=> 2-Hydroxy-6-oxo-7-methylocta-2,4-dienoate + CO2 (R05377, EC 4.1.1.-). Catalysed by HCOMODA/2-hydroxy-3-carboxy-muconic semialdehyde decarboxylase: Pput_2893.
(5) 2-Hydroxy-6-oxo-7-methylocta-2,4-dienoate <=> 2-Hydroxy-2,4-pentadienoate + 2-Methylpropanoate. 2-Hydroxy-6-oxo-7-methylocta-2,4-dienoate + H2O <=> 2-Methylpropanoate + 2-Hydroxy-2,4-pentadienoate (R05364, EC 3.7.1.-). Catalysed by HOMODA hydrolase: Pput_2891.

## Entner-Doudoroff pathway, glucose-6P => glyceraldehyde-3P + pyruvate (module M00008, complete in this genome)
(1) beta-D-Glucose 6-phosphate <=> D-Glucono-1,5-lactone 6-phosphate. Reaction R02736 (Pput_1060, Pput_1796, Pput_5259), as in step 1 of module M00004.
(2) D-Glucono-1,5-lactone 6-phosphate <=> 6-Phospho-D-gluconate. Reaction R02035 (Pput_1061, Pput_3721), as in step 2 of module M00004.
(3) 6-Phospho-D-gluconate <=> 2-Dehydro-3-deoxy-6-phospho-D-gluconate. 6-Phospho-D-gluconate <=> 2-Dehydro-3-deoxy-6-phospho-D-gluconate + H2O (R02036, EC 4.2.1.12). Catalysed by phosphogluconate dehydratase: Pput_1048.
(4) 2-Dehydro-3-deoxy-6-phospho-D-gluconate <=> D-Glyceraldehyde 3-phosphate + Pyruvate (R05605, EC 4.1.2.14). Catalysed by 2-dehydro-3-deoxyphosphogluconate aldolase / (4S)-4-hydroxy-2-oxoglutarate aldolase: Pput_1062.

## Assimilatory sulfate reduction, sulfate => H2S (module M00176, complete in this genome)
(1) Sulfate <=> Adenylyl sulfate. ATP + Sulfate <=> Diphosphate + Adenylyl sulfate (R00529, EC 2.7.7.4). Catalysed by bifunctional enzyme CysN/CysC: Pput_4421; sulfate adenylyltransferase subunit 2: Pput_4422.
(2) Adenylyl sulfate <=> 3'-Phosphoadenylyl sulfate. ATP + Adenylyl sulfate <=> ADP + 3'-Phosphoadenylyl sulfate (R00509, EC 2.7.1.25). Catalysed by bifunctional enzyme CysN/CysC: Pput_4421.
(3) 3'-Phosphoadenylyl sulfate <=> Sulfite. Thioredoxin + 3'-Phosphoadenylyl sulfate <=> Thioredoxin disulfide + Sulfite + Adenosine 3',5'-bisphosphate (R02021, EC 1.8.4.8). Catalysed by phosphoadenosine phosphosulfate reductase: Pput_3442.
(4) Sulfite <=> Hydrogen sulfide. Hydrogen sulfide + 3 NADP+ + 3 H2O <=> Sulfite + 3 NADPH + 3 H+ (R00858, EC 1.8.1.2). Catalysed by sulfite reductase (NADPH) flavoprotein alpha-component: Pput_0890, Pput_2738, Pput_4016; sulfite reductase (NADPH) hemoprotein beta-component: Pput_3324.

## Benzene/toluene degradation, benzene => catechol / toluene => 3-methylcatechol (module M00547, complete in this genome)
(1) Benzene <=> cis-1,2-Dihydrobenzene-1,2-diol. Benzene + Oxygen + NADH + H+ <=> cis-1,2-Dihydrobenzene-1,2-diol + NAD+ (R03543, EC 1.14.12.3). Catalysed by benzene/toluene/chlorobenzene dioxygenase subunit alpha: Pput_2881; benzene/toluene/chlorobenzene dioxygenase subunit beta: Pput_2880; benzene/toluene/chlorobenzene dioxygenase ferredoxin component: Pput_2879; benzene/toluene/chlorobenzene dioxygenase ferredoxin reductase component: Pput_2878.
(2) cis-1,2-Dihydrobenzene-1,2-diol <=> Catechol. cis-1,2-Dihydrobenzene-1,2-diol + NAD+ <=> Catechol + NADH + H+ (R00812, EC 1.3.1.19). Catalysed by cis-1,2-dihydrobenzene-1,2-diol/chlorobenzene dihydrodiol dehydrogenase: Pput_2877.
(3) New starting compound: Toluene <=> Toluene-cis-dihydrodiol. Toluene + Oxygen + NADH + H+ <=> Toluene-cis-dihydrodiol + NAD+ (R03559, EC 1.14.12.11). Catalysed by benzene/toluene/chlorobenzene dioxygenase subunit alpha: Pput_2881; benzene/toluene/chlorobenzene dioxygenase subunit beta: Pput_2880; benzene/toluene/chlorobenzene dioxygenase ferredoxin component: Pput_2879; benzene/toluene/chlorobenzene dioxygenase ferredoxin reductase component: Pput_2878.
(4) Toluene-cis-dihydrodiol <=> 2,3-Dihydroxytoluene. Toluene-cis-dihydrodiol + NAD+ <=> 2,3-Dihydroxytoluene + NADH + H+ (R04088, EC 1.3.1.19). Catalysed by cis-1,2-dihydrobenzene-1,2-diol/chlorobenzene dihydrodiol dehydrogenase: Pput_2877.

## Catechol ortho-cleavage, catechol => 3-oxoadipate (module M00568, complete in this genome)
(1) Catechol <=> cis,cis-Muconate. Catechol + Oxygen <=> cis,cis-Muconate (R00817, EC 1.13.11.1). Catalysed by catechol 1,2-dioxygenase: Pput_2055, Pput_2549.
(2) cis,cis-Muconate <=> (S)-5-Oxo-2,5-dihydrofuran-2-acetate (R06989, EC 5.5.1.1). Catalysed by muconate cycloisomerase: Pput_2053.
(3) (S)-5-Oxo-2,5-dihydrofuran-2-acetate <=> 2-Oxo-2,3-dihydrofuran-5-acetate (R06990, EC 5.3.3.4). Catalysed by muconolactone D-isomerase: Pput_2054.
(4) 2-Oxo-2,3-dihydrofuran-5-acetate <=> 3-Oxoadipate. 2-Oxo-2,3-dihydrofuran-5-acetate + H2O <=> 3-Oxoadipate (R02991, EC 3.1.1.24). Catalysed by 3-oxoadipate enol-lactonase: Pput_1350, Pput_4343.

## Cymene degradation, p-cymene => p-cumate (module M00419, complete in this genome)
(1) p-Cymene <=> p-Cumic alcohol. p-Cymene + Oxygen + 2 Reduced ferredoxin + 2 H+ <=> p-Cumic alcohol + 2 Oxidized ferredoxin + H2O (R05266, EC 1.14.15.25). Catalysed by p-cymene methyl-monooxygenase: Pput_2903; p-cymene methyl-monooxygenase electron transfer component: Pput_2902.
(2) p-Cumic alcohol <=> 4-Isopropylbenzaldehyde. p-Cumic alcohol + NAD+ <=> 4-Isopropylbenzaldehyde + NADH + H+ (R05232). Catalysed by p-cumic alcohol dehydrogenase: Pput_2905.
(3) 4-Isopropylbenzaldehyde <=> p-Cumate. 4-Isopropylbenzaldehyde + NAD+ + H2O <=> p-Cumate + NADH + H+ (R05235, EC 1.2.1.29). Catalysed by p-cumic aldehyde dehydrogenase: Pput_2904.

## Reductive pentose phosphate cycle (Calvin cycle) (module M00165, partly present)
(1) CO2 + D-Ribulose 1,5-bisphosphate <=> 3-Phospho-D-glycerate. Reaction R00024. No gene is listed for this step.
(2) 3-Phospho-D-glycerate <=> 3-Phospho-D-glyceroyl phosphate. ATP + 3-Phospho-D-glycerate <=> ADP + 3-Phospho-D-glyceroyl phosphate (R01512, EC 2.7.2.3). Catalysed by phosphoglycerate kinase: Pput_4836.
(3) 3-Phospho-D-glyceroyl phosphate <=> D-Glyceraldehyde 3-phosphate. D-Glyceraldehyde 3-phosphate + Orthophosphate + NAD+ <=> 3-Phospho-D-glyceroyl phosphate + NADH + H+ (R01061, EC 1.2.1.12). Catalysed by glyceraldehyde 3-phosphate dehydrogenase (phosphorylating): Pput_1047, Pput_3593.
(4) D-Glyceraldehyde 3-phosphate <=> Glycerone phosphate (R01015, EC 5.3.1.1). Catalysed by triosephosphate isomerase (TIM): Pput_4581.
(5) D-Glyceraldehyde 3-phosphate + Glycerone phosphate <=> D-Fructose 1,6-bisphosphate. D-Fructose 1,6-bisphosphate <=> Glycerone phosphate + D-Glyceraldehyde 3-phosphate (R01068, EC 4.1.2.13). Catalysed by fructose-bisphosphate aldolase, class II: Pput_4833.
(6) D-Fructose 1,6-bisphosphate <=> D-Fructose 6-phosphate. D-Fructose 1,6-bisphosphate + H2O <=> D-Fructose 6-phosphate + Orthophosphate (R00762, EC 3.1.3.11). Catalysed by fructose-1,6-bisphosphatase I: Pput_4914.
(7) D-Fructose 6-phosphate + D-Glyceraldehyde 3-phosphate <=> D-Erythrose 4-phosphate + D-Xylulose 5-phosphate. Reaction R01067 (Pput_4838, Pput_5275, Pput_5276), as in step 8 of module M00004.
(8) D-Erythrose 4-phosphate + Glycerone phosphate <=> Sedoheptulose 1,7-bisphosphate. Sedoheptulose 1,7-bisphosphate <=> Glycerone phosphate + D-Erythrose 4-phosphate (R01829, EC 4.1.2.13). Catalysed by fructose-bisphosphate aldolase, class II: Pput_4833.
(9) From the product of step 7: D-Erythrose 4-phosphate + D-Fructose 6-phosphate <=> Sedoheptulose 7-phosphate + D-Glyceraldehyde 3-phosphate. Reaction R08575 (Pput_3574), as in step 7 of module M00004.
(10) From the product of step 8: Sedoheptulose 1,7-bisphosphate <=> Sedoheptulose 7-phosphate. Reaction R01845. No gene is listed for this step.
(11) Sedoheptulose 7-phosphate + D-Glyceraldehyde 3-phosphate <=> D-Ribose 5-phosphate + D-Xylulose 5-phosphate. Reaction R01641 (Pput_4838, Pput_5275, Pput_5276), as in step 6 of module M00004.
(12) D-Ribose 5-phosphate <=> D-Ribulose 5-phosphate. Reaction R01056 (Pput_5057), as in step 5 of module M00004.
(13) From the product of step 11: D-Xylulose 5-phosphate <=> D-Ribulose 5-phosphate. Reaction R01529 (Pput_0449), as in step 4 of module M00004.
(14) D-Ribulose 5-phosphate <=> D-Ribulose 1,5-bisphosphate. Reaction R01523. No gene is listed for this step.

## Reductive citrate cycle (Arnon-Buchanan cycle) (module M00173, partly present)
(1) Acetyl-CoA <=> Pyruvate. Reaction R01196 or R10866. No gene is listed for this step.
(2) Pyruvate <=> Phosphoenolpyruvate. ATP + Pyruvate + H2O <=> AMP + Phosphoenolpyruvate + Orthophosphate (R00199, EC 2.7.9.2). Catalysed by pyruvate, water dikinase: Pput_3658.
(3) Phosphoenolpyruvate <=> Oxaloacetate. Orthophosphate + Oxaloacetate <=> H2O + Phosphoenolpyruvate + CO2 (R00345, EC 4.1.1.31). Catalysed by phosphoenolpyruvate carboxylase: Pput_4217.
  Alternative to steps 2-3: Pyruvate <=> Oxaloacetate. ATP + Pyruvate + HCO3- <=> ADP + Orthophosphate + Oxaloacetate (R00344, EC 6.4.1.1). Catalysed by pyruvate carboxylase subunit A: Pput_5256; pyruvate carboxylase subunit B: Pput_5255.
(4) Oxaloacetate <=> (S)-Malate. Reaction R00342 (Pput_0687), as in step 8 of module M00982.
(5) (S)-Malate <=> Fumarate. Reaction R01082 (Pput_0936, Pput_0984, Pput_3959), as in step 7 of module M00982.
(6) Fumarate <=> Succinate. Reaction R02164 (Pput_1663, Pput_1664, Pput_1661, Pput_1662), as in step 6 of module M00982.
(7) Succinate <=> Succinyl-CoA. ATP + Succinate + CoA <=> ADP + Orthophosphate + Succinyl-CoA (R00405, EC 6.2.1.5). Catalysed by succinyl-CoA synthetase alpha subunit: Pput_1669; succinyl-CoA synthetase beta subunit: Pput_1668.
(8) Succinyl-CoA <=> 2-Oxoglutarate. Reaction R01197. No gene is listed for this step.
(9) 2-Oxoglutarate <=> Isocitrate. Isocitrate + NADP+ <=> 2-Oxoglutarate + CO2 + NADPH + H+ (R00267, EC 1.1.1.42). Catalysed by isocitrate dehydrogenase: Pput_1821, Pput_1822.
(10) Isocitrate <=> cis-Aconitate. Isocitrate <=> cis-Aconitate + H2O (R01900, EC 4.2.1.3). Catalysed by aconitate hydratase: Pput_3627; aconitate hydratase 2 / 2-methylisocitrate dehydratase: Pput_3431.
(11) cis-Aconitate <=> Citrate. Citrate <=> cis-Aconitate + H2O (R01325, EC 4.2.1.3). Catalysed by aconitate hydratase: Pput_3627; aconitate hydratase 2 / 2-methylisocitrate dehydratase: Pput_3431.
(12) Citrate <=> (3S)-Citryl-CoA. Reaction R01322. No gene is listed for this step.
(13) (3S)-Citryl-CoA <=> Oxaloacetate + Acetyl-CoA. Reaction R00354. No gene is listed for this step.

## Phenylacetate degradation, phenylaxetate => acetyl-CoA/succinyl-CoA (module M00878, partly present)
(1) Phenylacetic acid <=> Phenylacetyl-CoA. ATP + Phenylacetic acid + CoA <=> AMP + Diphosphate + Phenylacetyl-CoA (R02539, EC 6.2.1.30). Catalysed by phenylacetate-CoA ligase: Pput_2480.
(2) Phenylacetyl-CoA <=> 2-(1,2-Epoxy-1,2-dihydrophenyl)acetyl-CoA. Phenylacetyl-CoA + Oxygen + NADPH + H+ <=> 2-(1,2-Epoxy-1,2-dihydrophenyl)acetyl-CoA + H2O + NADP+ (R09838, EC 1.14.13.149). Catalysed by ring-1,2-phenylacetyl-CoA epoxidase subunit PaaA: Pput_2481; ring-1,2-phenylacetyl-CoA epoxidase subunit PaaB: Pput_2482; ring-1,2-phenylacetyl-CoA epoxidase subunit PaaC: Pput_2483; ring-1,2-phenylacetyl-CoA epoxidase subunit PaaD: Pput_2484; ring-1,2-phenylacetyl-CoA epoxidase subunit PaaE: Pput_2485.
(3) 2-(1,2-Epoxy-1,2-dihydrophenyl)acetyl-CoA <=> 2-Oxepin-2(3H)-ylideneacetyl-CoA (R09837, EC 5.3.3.18). Catalysed by 2-(1,2-epoxy-1,2-dihydrophenyl)acetyl-CoA isomerase: Pput_2037, Pput_2476.
(4) 2-Oxepin-2(3H)-ylideneacetyl-CoA <=> 3-Oxo-5,6-dehydrosuberyl-CoA semialdehyde. 2-Oxepin-2(3H)-ylideneacetyl-CoA + H2O <=> 3-Oxo-5,6-dehydrosuberyl-CoA semialdehyde (R09836, EC 3.3.2.12). Catalysed by oxepin-CoA hydrolase / 3-oxo-5,6-dehydrosuberyl-CoA semialdehyde dehydrogenase: Pput_2489.
(5) 3-Oxo-5,6-dehydrosuberyl-CoA semialdehyde <=> 3-Oxo-5,6-dehydrosuberyl-CoA. 3-Oxo-5,6-dehydrosuberyl-CoA semialdehyde + NADP+ + H2O <=> 3-Oxo-5,6-dehydrosuberyl-CoA + NADPH + H+ (R09820, EC 1.2.1.91). Catalysed by oxepin-CoA hydrolase / 3-oxo-5,6-dehydrosuberyl-CoA semialdehyde dehydrogenase: Pput_2489.
(6) 3-Oxo-5,6-dehydrosuberyl-CoA <=> 5-Carboxy-2-pentenoyl-CoA. 3-Oxo-5,6-dehydrosuberyl-CoA + CoA <=> 5-Carboxy-2-pentenoyl-CoA + Acetyl-CoA (R09839, EC 2.3.1.223). Catalysed by 2-(1,2-epoxy-1,2-dihydrophenyl)acetyl-CoA isomerase: Pput_2037, Pput_2476.
(7) 5-Carboxy-2-pentenoyl-CoA <=> (3S)-3-Hydroxyadipyl-CoA. 5-Carboxy-2-pentenoyl-CoA + H2O <=> (3S)-3-Hydroxyadipyl-CoA (R06942, EC 4.2.1.17). Catalysed by enoyl-CoA hydratase: Pput_2475, Pput_3521; 3-hydroxyacyl-CoA dehydrogenase / enoyl-CoA hydratase / 3-hydroxybutyryl-CoA epimerase / enoyl-CoA isomerase: Pput_3606.
(8) (3S)-3-Hydroxyadipyl-CoA <=> 3-Oxoadipyl-CoA. (3S)-3-Hydroxyadipyl-CoA + NAD+ <=> 3-Oxoadipyl-CoA + NADH + H+ (R06941, EC 1.1.1.157, 1.1.1.35). Catalysed by 3-hydroxybutyryl-CoA dehydrogenase: Pput_2008, Pput_2477; 3-hydroxyacyl-CoA dehydrogenase / enoyl-CoA hydratase / 3-hydroxybutyryl-CoA epimerase / enoyl-CoA isomerase: Pput_3606.
(9) 3-Oxoadipyl-CoA <=> Succinyl-CoA. Succinyl-CoA + Acetyl-CoA <=> CoA + 3-Oxoadipyl-CoA (R00829, EC 2.3.1.16, 2.3.1.174). Catalysed by acetyl-CoA acyltransferase: Pput_3605; 3-oxoadipyl-CoA thiolase: Pput_2479, Pput_4346.

## Formaldehyde assimilation, serine pathway (module M00346, partly present)
(1) Glycine <=> L-Serine. 5,10-Methylenetetrahydrofolate + Glycine + H2O <=> Tetrahydrofolate + L-Serine (R00945, EC 2.1.2.1). Catalysed by glycine hydroxymethyltransferase: Pput_0344, Pput_0702.
(2) L-Serine <=> Hydroxypyruvate. Reaction R00588. No gene is listed for this step.
(3) Hydroxypyruvate <=> D-Glycerate. D-Glycerate + NAD+ <=> Hydroxypyruvate + NADH + H+ (R01388, EC 1.1.1.29, 1.1.1.81). Catalysed by glycerate dehydrogenase: Pput_0790; glyoxylate/hydroxypyruvate/2-ketogluconate reductase: Pput_4462.
(4) D-Glycerate <=> 2-Phospho-D-glycerate. D-Glycerate + ATP <=> 2-Phospho-D-glycerate + ADP (R08572, EC 2.7.1.165). Catalysed by glycerate 2-kinase: Pput_2538; glycerate 2-kinase: Pput_1569.
(5) 2-Phospho-D-glycerate <=> Phosphoenolpyruvate. 2-Phospho-D-glycerate <=> Phosphoenolpyruvate + H2O (R00658, EC 4.2.1.11). Catalysed by enolase 1/2/3: Pput_1850, Pput_4165.
